A KEGG organism pathway
Organism: Salmo salar (Atlantic salmon) (Eukaryotes > Animals > Fishes > other Teleostei)
Genes are placed on KEGG's reference pathway by orthology. The organism may not use every step.

Reaction sequence 1:
Step 1: beta-D-Glucose 6-phosphate => D-Glucono-1,5-lactone 6-phosphate. beta-D-Glucose 6-phosphate + NADP+ <=> D-Glucono-1,5-lactone 6-phosphate + NADPH + H+ (R02736, EC 1.1.1.363, 1.1.1.49). Catalysed by glucose-6-phosphate 1-dehydrogenase: g6pd (100196702), g6pd (106571947), 106572705; hexose-6-phosphate dehydrogenase: 106565995, 106582765. Alternatively: beta-D-Glucose 6-phosphate + NAD+ <=> D-Glucono-1,5-lactone 6-phosphate + NADH + H+ (R10907, EC 1.1.1.363). Catalysed by glucose-6-phosphate 1-dehydrogenase: g6pd, 106572705.
Step 2: D-Glucono-1,5-lactone 6-phosphate => 6-Phospho-D-gluconate. D-Glucono-1,5-lactone 6-phosphate + H2O <=> 6-Phospho-D-gluconate (R02035, EC 3.1.1.31). Catalysed by 6-phosphogluconolactonase: pgls (100286656); hexose-6-phosphate dehydrogenase: 106565995, 106582765.
Step 3: 6-Phospho-D-gluconate => D-Ribulose 5-phosphate. 6-Phospho-D-gluconate + NADP+ <=> D-Ribulose 5-phosphate + CO2 + NADPH + H+ (R01528, EC 1.1.1.44). Catalysed by 6-phosphogluconate dehydrogenase: pgd (100195559). Alternatively: 6-Phospho-D-gluconate + NAD+ <=> D-Ribulose 5-phosphate + CO2 + NADH + H+ (R10221, EC 1.1.1.343). Catalysed by 6-phosphogluconate dehydrogenase: pgd.
Step 4: D-Ribulose 5-phosphate <=> D-Xylulose 5-phosphate (R01529, EC 5.1.3.1). Catalysed by ribulose-phosphate 3-epimerase: rpe (100196883), 106582040.
Step 5: From the product of step 3: D-Ribulose 5-phosphate <=> D-Ribose 5-phosphate. D-Ribose 5-phosphate <=> D-Ribulose 5-phosphate (R01056, EC 5.3.1.6). Catalysed by ribose 5-phosphate isomerase A: 106595626, 106599499, 106600683, 106611309, rpia (106611449).
Step 6: D-Ribose 5-phosphate + D-Xylulose 5-phosphate <=> Sedoheptulose 7-phosphate + D-Glyceraldehyde 3-phosphate. Sedoheptulose 7-phosphate + D-Glyceraldehyde 3-phosphate <=> D-Ribose 5-phosphate + D-Xylulose 5-phosphate (R01641, EC 2.2.1.1). Catalysed by transketolase: tkt (100195505), 106565155, TKT (106566687), 106571977, 106572957, 106583364.
Step 7: Sedoheptulose 7-phosphate + D-Glyceraldehyde 3-phosphate <=> D-Erythrose 4-phosphate + D-Fructose 6-phosphate (R08575, EC 2.2.1.2). Catalysed by transaldolase: taldo (100286487), 106587651, 106587773.
Step 8: D-Erythrose 4-phosphate + D-Xylulose 5-phosphate <=> D-Fructose 6-phosphate + D-Glyceraldehyde 3-phosphate. D-Fructose 6-phosphate + D-Glyceraldehyde 3-phosphate <=> D-Erythrose 4-phosphate + D-Xylulose 5-phosphate (R01067, EC 2.2.1.1). Catalysed by transketolase: tkt, 106565155, TKT, 106571977, 106572957, 106583364.
Step 9: D-Fructose 6-phosphate <=> alpha-D-Glucose 6-phosphate. alpha-D-Glucose 6-phosphate <=> D-Fructose 6-phosphate (R13199, EC 5.3.1.9). Catalysed by glucose-6-phosphate isomerase: gpia (100196524), 106562377, 106587569.
Step 10: alpha-D-Glucose 6-phosphate <=> beta-D-Glucose 6-phosphate (R02739, EC 5.3.1.9). Catalysed by glucose-6-phosphate isomerase: gpia, 106562377, 106587569.

Reaction sequence 2:
Step 1: alpha-D-Glucose => alpha-D-Glucose 6-phosphate. ATP + alpha-D-Glucose <=> ADP + alpha-D-Glucose 6-phosphate (R01786, EC 2.7.1.1, 2.7.1.2). Catalysed by hexokinase: 106564733, 106568009, 106580495, hk2 (106585103), 106587516, 106589825, hk1 (106612430), hkdc1 (106612435); glucokinase: gk (106580581), 106585167. Alternatively: alpha-D-Glucose + ADP <=> alpha-D-Glucose 6-phosphate + AMP (R09085, EC 2.7.1.147). Catalysed by ADP-dependent glucokinase: adpgk (106560768), 106568712, 106610712.
Step 2: alpha-D-Glucose 6-phosphate <=> D-Fructose 6-phosphate. Reaction R13199 (gpia, 106562377, 106587569), as in step 9 of reaction sequence 1.
Step 3: D-Fructose 6-phosphate => D-Fructose 1,6-bisphosphate. ATP + D-Fructose 6-phosphate <=> ADP + D-Fructose 1,6-bisphosphate (R00756, EC 2.7.1.11). Catalysed by 6-phosphofructokinase 1: k6pp (100380410), pfkmb (106565515), pfkma (106566997), 106568830, 106572792, pfkpa (106578535), 106582566, 106583067, 106593347.
Step 4: D-Fructose 1,6-bisphosphate <=> Glycerone phosphate + D-Glyceraldehyde 3-phosphate (R01068, EC 4.1.2.13). Catalysed by fructose-bisphosphate aldolase, class I: aldob (100136522), aldA (100194623), 100194624, alf1 (100196338), aldoc (100196688), aldoaa (100380798), aldocb (106563945), 106583908, 106604855, 106612788.
Step 5: Glycerone phosphate <=> D-Glyceraldehyde 3-phosphate. D-Glyceraldehyde 3-phosphate <=> Glycerone phosphate (R01015, EC 5.3.1.1). Catalysed by triosephosphate isomerase (TIM): tpi1b (100194617), tpi1a (106569985), TPIS (106583351).
Step 6: D-Glyceraldehyde 3-phosphate <=> 3-Phospho-D-glyceroyl phosphate. D-Glyceraldehyde 3-phosphate + Orthophosphate + NAD+ <=> 3-Phospho-D-glyceroyl phosphate + NADH + H+ (R01061, EC 1.2.1.12). Catalysed by glyceraldehyde 3-phosphate dehydrogenase (phosphorylating): gapdh (100136417), G3P (106569991), 106570164, 106575942, G3P (106588431), 106588432, 106600163.
Step 7: 3-Phospho-D-glyceroyl phosphate <=> 3-Phospho-D-glycerate. ATP + 3-Phospho-D-glycerate <=> ADP + 3-Phospho-D-glyceroyl phosphate (R01512, EC 2.7.2.3). Catalysed by phosphoglycerate kinase: pgk (100194765), PGK (106568020).
Step 8: 3-Phospho-D-glycerate <=> 2-Phospho-D-glycerate. 2-Phospho-D-glycerate <=> 3-Phospho-D-glycerate (R01518, EC 5.4.2.11). Catalysed by 2,3-bisphosphoglycerate-dependent phosphoglycerate mutase: 100194644, 100194645, pgam1 (100194748), PGAM1 (106564313), PGAM1 (106589759).
Step 9: 2-Phospho-D-glycerate <=> Phosphoenolpyruvate. 2-Phospho-D-glycerate <=> Phosphoenolpyruvate + H2O (R00658, EC 4.2.1.11). Catalysed by enolase 1/2/3: eno3 (100194636), eno1a (100194865), enog (100195261), eno3 (100196671), eno1b (106565361), 106566383, 106576545, 106588424, 106595066; enolase 4: eno4 (106606505).
Step 10: Phosphoenolpyruvate => Pyruvate. ATP + Pyruvate <=> ADP + Phosphoenolpyruvate (R00200, EC 2.7.1.40). Catalysed by pyruvate kinase: kpyk (100195460), pk (100196674), KPYK (106573729), KPYK (106587214), 106594812.

Reaction sequence 3:
Step 1: Acetyl-CoA + Oxaloacetate <=> Citrate. Citrate + CoA <=> Acetyl-CoA + H2O + Oxaloacetate (R00351, EC 2.3.3.1). Catalysed by citrate synthase: 106567176, cs (106572524), 106583348.
Step 2: Citrate => Isocitrate. Citrate <=> cis-Aconitate + H2O (R01325, EC 4.2.1.3). Catalysed by aconitate hydratase: aco1 (100195201), 106589533, 106601239, 106607160, 106609344. Then: Isocitrate <=> cis-Aconitate + H2O (R01900, EC 4.2.1.3). Catalysed by aconitate hydratase: aco1, 106589533, 106601239, 106607160, 106609344. Alternatively: Citrate <=> Isocitrate (R01324, EC 4.2.1.3). Catalysed by aconitate hydratase: aco1, 106589533, 106601239, 106607160, 106609344.
Step 3: Isocitrate => 2-Oxoglutarate. Isocitrate + NADP+ <=> Oxalosuccinate + NADPH + H+ (R01899, EC 1.1.1.42). Catalysed by isocitrate dehydrogenase: idh2 (100194639), 100194640, 106582376, 106586335, 106591218. Then: Oxalosuccinate <=> 2-Oxoglutarate + CO2 (R00268, EC 1.1.1.42). Catalysed by isocitrate dehydrogenase: idh2, 100194640, 106582376, 106586335, 106591218. Alternatively: Isocitrate + NADP+ <=> 2-Oxoglutarate + CO2 + NADPH + H+ (R00267, EC 1.1.1.42). Catalysed by isocitrate dehydrogenase: idh2, 100194640, 106582376, 106586335, 106591218. Alternatively: Isocitrate + NAD+ <=> 2-Oxoglutarate + CO2 + NADH + H+ (R00709, EC 1.1.1.41). Catalysed by isocitrate dehydrogenase (NAD+): idh3b (106565197), 106567023, 106572708, 106573004, 106583358, 106595310, idh3a (106609699).
Step 4: 2-Oxoglutarate + Enzyme N6-(lipoyl)lysine => [Dihydrolipoyllysine-residue succinyltransferase] S-succinyldihydrolipoyllysine. 2-Oxoglutarate + Thiamin diphosphate <=> 3-Carboxy-1-hydroxypropyl-ThPP + CO2 (R00621, EC 1.2.4.2). Catalysed by 2-oxoglutarate dehydrogenase E1 component: ogdhb (106569142), 106580202, ogdha (106587025). Then: 3-Carboxy-1-hydroxypropyl-ThPP + Enzyme N6-(lipoyl)lysine <=> [Dihydrolipoyllysine-residue succinyltransferase] S-succinyldihydrolipoyllysine + Thiamin diphosphate (R03316, EC 1.2.4.2). Catalysed by 2-oxoglutarate dehydrogenase E1 component: ogdhb, 106580202, ogdha. Alternatively: 2-Oxoglutarate + Enzyme N6-(lipoyl)lysine <=> [Dihydrolipoyllysine-residue succinyltransferase] S-succinyldihydrolipoyllysine + CO2 (R01700, EC 1.2.4.2). Catalysed by 2-oxoglutarate dehydrogenase E1 component: ogdhb, 106580202, ogdha.
Step 5: [Dihydrolipoyllysine-residue succinyltransferase] S-succinyldihydrolipoyllysine => Succinyl-CoA + Enzyme N6-(dihydrolipoyl)lysine. Succinyl-CoA + Enzyme N6-(dihydrolipoyl)lysine <=> CoA + [Dihydrolipoyllysine-residue succinyltransferase] S-succinyldihydrolipoyllysine (R02570, EC 2.3.1.61). Catalysed by 2-oxoglutarate dehydrogenase E2 component (dihydrolipoamide succinyltransferase): 106571041, 106590001, 106608299, dlst (106611056).
Step 6: Enzyme N6-(dihydrolipoyl)lysine => Enzyme N6-(lipoyl)lysine. Enzyme N6-(dihydrolipoyl)lysine + NAD+ <=> Enzyme N6-(lipoyl)lysine + NADH + H+ (R07618, EC 1.8.1.4). Catalysed by dihydrolipoyl dehydrogenase: DLDH (106561021), DLDH (106584548).
Step 7: Succinyl-CoA <=> Succinate. GTP + Succinate + CoA <=> GDP + Orthophosphate + Succinyl-CoA (R00432, EC 6.2.1.4). Catalysed by succinyl-CoA synthetase alpha subunit: suclg1 (106602756), 106610028; succinyl-CoA synthetase beta subunit: suclg2 (106565836), 106582245, 106583035, sucla2 (106586493). Alternatively: ITP + Succinate + CoA <=> IDP + Orthophosphate + Succinyl-CoA (R00727, EC 6.2.1.4). Catalysed by succinyl-CoA synthetase alpha subunit: suclg1, 106610028; succinyl-CoA synthetase beta subunit: suclg2, 106582245, 106583035, sucla2.
Step 8: Succinate <=> Fumarate. Quinone + Succinate <=> Hydroquinone + Fumarate (R02164, EC 1.3.5.1). Catalysed by succinate dehydrogenase (ubiquinone) flavoprotein subunit: sdha (100194530), 106570380, DHSA (106573122); succinate dehydrogenase (ubiquinone) iron-sulfur subunit: sdhb (100196665), 106566856, 106583101; succinate dehydrogenase (ubiquinone) cytochrome b560 subunit: sdhc (106569582), C560 (106600492); succinate dehydrogenase (ubiquinone) membrane anchor subunit: 106580927, 106612556.
Step 9: Fumarate <=> (S)-Malate. (S)-Malate <=> Fumarate + H2O (R01082, EC 4.2.1.2). Catalysed by fumarate hydratase, class II: 106577413, fh (106611092).
Step 10: (S)-Malate <=> Oxaloacetate. (S)-Malate + NAD+ <=> Oxaloacetate + NADH + H+ (R00342, EC 1.1.1.37). Catalysed by malate dehydrogenase: MDHC (106564857), 106577387, mdh1b (106577388), MDHC (106585868), MDHC (106593044), 106596468; malate dehydrogenase: MDHM (100194641), MDHM (100196673).

Reaction sequence 4:
Step 1: Glycine + Lipoylprotein <=> [Protein]-S8-aminomethyldihydrolipoyllysine + CO2 (R03425, EC 1.4.4.2). Catalysed by glycine cleavage system P protein (glycine dehydrogenase): 106580033, 106585394.
Step 2: [Protein]-S8-aminomethyldihydrolipoyllysine + Tetrahydrofolate <=> Dihydrolipoylprotein + 5,10-Methylenetetrahydrofolate + Ammonia (R04125, EC 2.1.2.10). Catalysed by glycine cleavage system T protein (aminomethyltransferase): amt (106566775).
Step 3: Dihydrolipoylprotein => Lipoylprotein. Dihydrolipoylprotein + NAD+ <=> Lipoylprotein + NADH + H+ (R03815, EC 1.8.1.4). Catalysed by dihydrolipoyl dehydrogenase: DLDH.
Step 4: From the substrate of step 2: Glycine + Tetrahydrofolate => Ammonia + 5,10-Methylenetetrahydrofolate. Glycine + Tetrahydrofolate + NAD+ <=> 5,10-Methylenetetrahydrofolate + Ammonia + CO2 + NADH + H+ (R01221, EC 1.4.1.27). Catalysed by glycine cleavage system P protein (glycine dehydrogenase): 106580033, 106585394; dihydrolipoyl dehydrogenase: DLDH; glycine cleavage system T protein (aminomethyltransferase): amt; glycine cleavage system H protein: GCSH (106561216), gcshb (106562090), GCSH (106573440), 106587183.

Reaction sequence 5:
Step 1: 3-Phospho-D-glycerate => 3-Phosphonooxypyruvate. 3-Phospho-D-glycerate + NAD+ <=> 3-Phosphonooxypyruvate + NADH + H+ (R01513, EC 1.1.1.95). Catalysed by D-3-phosphoglycerate dehydrogenase / 2-oxoglutarate reductase: 106581777, phgdh (106586211).
Step 2: 3-Phosphonooxypyruvate => O-Phospho-L-serine. O-Phospho-L-serine + 2-Oxoglutarate <=> 3-Phosphonooxypyruvate + L-Glutamate (R04173, EC 2.6.1.52). Catalysed by phosphoserine aminotransferase: psat1 (106570960).
Step 3: O-Phospho-L-serine => L-Serine. O-Phospho-L-serine + H2O <=> L-Serine + Orthophosphate (R00582, EC 3.1.3.3). Catalysed by phosphoserine phosphatase: serb (100196629), 106612829.

Reaction sequence 6:
Step 1: Propanoyl-CoA => (S)-Methylmalonyl-CoA. ATP + Propanoyl-CoA + HCO3- <=> ADP + Orthophosphate + (S)-Methylmalonyl-CoA (R01859, EC 6.4.1.3). Catalysed by propionyl-CoA carboxylase alpha subunit: 106575684, 106593318, 106594657; propionyl-CoA carboxylase beta subunit: 106574468, 106575421.
Step 2: (S)-Methylmalonyl-CoA => (R)-Methylmalonyl-CoA. (R)-Methylmalonyl-CoA <=> (S)-Methylmalonyl-CoA (R02765, EC 5.1.99.1). Catalysed by methylmalonyl-CoA/ethylmalonyl-CoA epimerase: mcee (106562156), mcee (106587249).
Step 3: (R)-Methylmalonyl-CoA <=> Succinyl-CoA (R00833, EC 5.4.99.2). Catalysed by methylmalonyl-CoA mutase: mmut (106571767).

Reaction sequence 7 (genes listed for only part of it):
Step 1: CO2 + D-Ribulose 1,5-bisphosphate => 3-Phospho-D-glycerate. Reaction R00024. No gene is listed for this step.
Step 2: 3-Phospho-D-glycerate <=> 3-Phospho-D-glyceroyl phosphate. Reaction R01512 (pgk, PGK), as in step 7 of reaction sequence 2.
Step 3: 3-Phospho-D-glyceroyl phosphate <=> D-Glyceraldehyde 3-phosphate. Reaction R01061 (gapdh, G3P, 106570164, 106575942, 106588432, 106600163), as in step 6 of reaction sequence 2.
Step 4: D-Glyceraldehyde 3-phosphate <=> Glycerone phosphate. Reaction R01015 (tpi1b, tpi1a, TPIS), as in step 5 of reaction sequence 2.
Step 5: D-Glyceraldehyde 3-phosphate + Glycerone phosphate <=> D-Fructose 1,6-bisphosphate. Reaction R01068 (aldob, aldA, 100194624, alf1, aldoc, aldoaa, aldocb, 106583908, 106604855, 106612788), as in step 4 of reaction sequence 2.
Step 6: D-Fructose 1,6-bisphosphate => D-Fructose 6-phosphate. D-Fructose 1,6-bisphosphate + H2O <=> D-Fructose 6-phosphate + Orthophosphate (R00762, EC 3.1.3.11). Catalysed by fructose-1,6-bisphosphatase I: fbp2 (100194619), f16p1 (100380728), 106561989, 106568356, 106593443.
Step 7: D-Fructose 6-phosphate + D-Glyceraldehyde 3-phosphate <=> D-Erythrose 4-phosphate + D-Xylulose 5-phosphate. Reaction R01067 (tkt, 106565155, TKT, 106571977, 106572957, 106583364), as in step 8 of reaction sequence 1.
Step 8: D-Erythrose 4-phosphate + Glycerone phosphate => Sedoheptulose 1,7-bisphosphate. Sedoheptulose 1,7-bisphosphate <=> Glycerone phosphate + D-Erythrose 4-phosphate (R01829, EC 4.1.2.13). Catalysed by fructose-bisphosphate aldolase, class I: aldob, aldA, 100194624, alf1, aldoc, aldoaa, aldocb, 106583908, 106604855, 106612788.
Step 9: From the product of step 7: D-Erythrose 4-phosphate + D-Fructose 6-phosphate <=> Sedoheptulose 7-phosphate + D-Glyceraldehyde 3-phosphate. Reaction R08575 (taldo, 106587651, 106587773), as in step 7 of reaction sequence 1.
Step 10: From the product of step 8: Sedoheptulose 1,7-bisphosphate => Sedoheptulose 7-phosphate. Reaction R01845. No gene is listed for this step.
Step 11: Sedoheptulose 7-phosphate + D-Glyceraldehyde 3-phosphate <=> D-Ribose 5-phosphate + D-Xylulose 5-phosphate. Reaction R01641 (tkt, 106565155, TKT, 106571977, 106572957, 106583364), as in step 6 of reaction sequence 1.
Step 12: D-Ribose 5-phosphate <=> D-Ribulose 5-phosphate. Reaction R01056 (106595626, 106599499, 106600683, 106611309, rpia), as in step 5 of reaction sequence 1.
Step 13: From the product of step 11: D-Xylulose 5-phosphate <=> D-Ribulose 5-phosphate. Reaction R01529 (rpe, 106582040), as in step 4 of reaction sequence 1.
Step 14: D-Ribulose 5-phosphate => D-Ribulose 1,5-bisphosphate. Reaction R01523. No gene is listed for this step.

Reaction sequence 8 (genes listed for only part of it):
Step 1: D-Ribulose 1,5-bisphosphate => 2-Phosphoglycolate + 3-Phospho-D-glycerate. Reaction R03140. No gene is listed for this step.
Step 2: 2-Phosphoglycolate => Glycolate. Reaction R01334. No gene is listed for this step.
Step 3: Glycolate + Oxygen <=> Glyoxylate + Hydrogen peroxide (R00475, EC 1.1.3.15). Catalysed by (S)-2-hydroxy-acid oxidase: haox2 (100196048), hao1 (100196746), hao2 (106586602).
Step 4: Hydrogen peroxide => Oxygen. 2 Hydrogen peroxide <=> Oxygen + 2 H2O (R00009, EC 1.11.1.6). Catalysed by catalase: cat (100195273), CATA (106564824), 106586175.
Step 5: From the product of step 3: Glyoxylate + L-Glutamate => 2-Oxoglutarate + Glycine. Glycine + 2-Oxoglutarate <=> Glyoxylate + L-Glutamate (R00372, EC 2.6.1.44). Catalysed by alanine-glyoxylate transaminase / (R)-3-amino-2-methylpropionate-pyruvate transaminase: agxt2 (106568486); alanine-glyoxylate transaminase / serine-glyoxylate transaminase / serine-pyruvate transaminase: agxtb (106568771), 106574201.
- Alternative to step 5: Glyoxylate => Glycine. L-Alanine + Glyoxylate <=> Pyruvate + Glycine (R00369, EC 2.6.1.44). Catalysed by alanine-glyoxylate transaminase / (R)-3-amino-2-methylpropionate-pyruvate transaminase: agxt2; alanine-glyoxylate transaminase / serine-glyoxylate transaminase / serine-pyruvate transaminase: agxtb, 106574201.
Step 6: Glycine => L-Serine. 5,10-Methylenetetrahydrofolate + Glycine + H2O <=> Tetrahydrofolate + L-Serine (R00945, EC 2.1.2.1). Catalysed by glycine hydroxymethyltransferase: shmt2 (106566120), 106591425.
Step 7: L-Serine + Glyoxylate <=> Hydroxypyruvate + Glycine (R00588, EC 2.6.1.45). Catalysed by alanine-glyoxylate transaminase / serine-glyoxylate transaminase / serine-pyruvate transaminase: agxtb, 106574201.
Step 8: Hydroxypyruvate => D-Glycerate. Reaction R01388 or R01392. No gene is listed for this step.
Step 9: D-Glycerate => 3-Phospho-D-glycerate. Reaction R01514. No gene is listed for this step.
Step 10: From the product of step 7: Glycine => Ammonia. Reaction R01221 (106580033, 106585394, DLDH, amt, GCSH, gcshb, 106587183), as in step 4 of reaction sequence 4.

Reaction sequence 9 (genes listed for only part of it):
Step 1: Propanoyl-CoA => Propenoyl-CoA. Electron-transferring flavoprotein + Propanoyl-CoA <=> Reduced electron-transferring flavoprotein + Propenoyl-CoA (R04432, EC 1.3.8.1). Catalysed by butyryl-CoA dehydrogenase: 106563087, acads (106568363). Alternatively: Propanoyl-CoA + Oxygen <=> Propenoyl-CoA + Hydrogen peroxide (R12356, EC 1.3.3.6). Catalysed by acyl-CoA oxidase: acox3 (100306814), ACOX (100380782).
Step 2: Propenoyl-CoA => 3-Hydroxypropionyl-CoA. 3-Hydroxypropionyl-CoA <=> Propenoyl-CoA + H2O (R03045, EC 4.2.1.17). Catalysed by enoyl-CoA hydratase: echs1 (100194570).
Step 3: 3-Hydroxypropionyl-CoA => 3-Hydroxypropanoate. 3-Hydroxypropanoate + CoA <=> 3-Hydroxypropionyl-CoA + H2O (R03158, EC 3.1.2.4). Catalysed by 3-hydroxyisobutyryl-CoA hydrolase: hibch (106586135).
Step 4: 3-Hydroxypropanoate => 3-Oxopropanoate. Reaction R01608. No gene is listed for this step.
Step 5: 3-Oxopropanoate => Acetyl-CoA. 3-Oxopropanoate + CoA + NAD+ <=> Acetyl-CoA + CO2 + NADH + H+ (R00705, EC 1.2.1.18, 1.2.1.27). Catalysed by malonate-semialdehyde dehydrogenase (acetylating) / methylmalonate-semialdehyde dehydrogenase: mmsa (100217349), 106571571, aldh6a1 (106592678). Alternatively: 3-Oxopropanoate + CoA + NADP+ <=> Acetyl-CoA + CO2 + NADPH + H+ (R00706, EC 1.2.1.18). Catalysed by malonate-semialdehyde dehydrogenase (acetylating) / methylmalonate-semialdehyde dehydrogenase: mmsa, 106571571, aldh6a1.

Reaction sequence 10 (genes listed for only part of it):
Step 1: Phosphoenolpyruvate => Oxaloacetate. Reaction R00345. No gene is listed for this step.
Step 2: Oxaloacetate <=> L-Aspartate. L-Aspartate + 2-Oxoglutarate <=> Oxaloacetate + L-Glutamate (R00355, EC 2.6.1.1). Catalysed by aspartate aminotransferase, cytoplasmic: got1 (100196717), 106564367, got1l1 (106579841), 106589763, 106591329; aspartate aminotransferase, mitochondrial: AATM (106560816), AATM (106562243), AATM (106573756), AATM (106587404).
Step 3: L-Aspartate <=> Oxaloacetate. Reaction R00355 (got1, 106564367, got1l1, 106589763, 106591329, AATM), as in step 2 of reaction sequence 10.
Step 4: Oxaloacetate <=> (S)-Malate. Reaction R00342 (MDHC, 106577387, mdh1b, 106596468, MDHM), as in step 10 of reaction sequence 3.
Step 5: (S)-Malate <=> Pyruvate. (S)-Malate + NAD+ <=> Pyruvate + CO2 + NADH + H+ (R00214, EC 1.1.1.38). Catalysed by malate dehydrogenase (oxaloacetate-decarboxylating): me2 (106585827).
Step 6: Pyruvate <=> L-Alanine. L-Alanine + 2-Oxoglutarate <=> Pyruvate + L-Glutamate (R00258, EC 2.6.1.2). Catalysed by alanine transaminase: alat2 (100194869), 106560421, gpt2 (106561999), 106579549, 106587295, 106590406, 106600424.
Step 7: L-Alanine <=> Pyruvate. Reaction R00258 (alat2, 106560421, gpt2, 106579549, 106587295, 106590406, 106600424), as in step 6 of reaction sequence 10.
Step 8: Pyruvate => Phosphoenolpyruvate. Reaction R00206. No gene is listed for this step.

Further reactions:
- Crotonoyl-CoA <=> (S)-3-Hydroxybutanoyl-CoA. (S)-3-Hydroxybutanoyl-CoA <=> Crotonoyl-CoA + H2O (R03026, EC 4.2.1.17). Catalysed by enoyl-CoA hydratase: echs1.
- Acetoacetyl-CoA <=> Acetyl-CoA. 2 Acetyl-CoA <=> CoA + Acetoacetyl-CoA (R00238, EC 2.3.1.9). Catalysed by acetyl-CoA C-acetyltransferase: acat2 (100194920), acat1 (106603558).
- (2S)-Ethylmalonyl-CoA <=> (2R)-Ethylmalonyl-CoA (R09979, EC 5.1.99.1). Catalysed by methylmalonyl-CoA/ethylmalonyl-CoA epimerase: mcee.
- Pyruvate => Oxaloacetate. ATP + Pyruvate + HCO3- <=> ADP + Orthophosphate + Oxaloacetate (R00344, EC 6.4.1.1). Catalysed by pyruvate carboxylase: 106563498, 106603157.
- D-Glycerate => 2-Phospho-D-glycerate. D-Glycerate + ATP <=> 2-Phospho-D-glycerate + ADP (R08572, EC 2.7.1.165). Catalysed by glycerate 2-kinase: glyctk (106565974).
- Acetate => Acetyl-CoA. ATP + Acetate + CoA <=> AMP + Diphosphate + Acetyl-CoA (R00235, EC 6.2.1.1). Catalysed by acetyl-CoA synthetase: 106566799, 106569828, 106572255, acss1 (106576722), 106591823, 106596660, 106608304.
- Glycerone => Glycerone phosphate. ATP + Glycerone <=> ADP + Glycerone phosphate (R01011, EC 2.7.1.29). Catalysed by triose/dihydroxyacetone kinase / FAD-AMP lyase (cyclizing): tkfc (106608461).
- (S)-Malate <=> Pyruvate + CO2. (S)-Malate + NADP+ <=> Pyruvate + CO2 + NADPH + H+ (R00216, EC 1.1.1.40). Catalysed by malate dehydrogenase (oxaloacetate-decarboxylating)(NADP+): me3 (106581960), me1 (106583951), 106586750, 106605032.
- D-Ribose 5-phosphate <=> 5-Phospho-alpha-D-ribose 1-diphosphate. ATP + D-Ribose 5-phosphate <=> AMP + 5-Phospho-alpha-D-ribose 1-diphosphate (R01049, EC 2.7.6.1). Catalysed by ribose-phosphate pyrophosphokinase: prps1 (100195336), prps2 (100196487), 106567858, PRPS2 (106574406), 106604323, 106612209.
- 2-Oxoglutarate <=> L-Glutamate. L-Glutamate + NADP+ + H2O <=> 2-Oxoglutarate + Ammonia + NADPH + H+ (R00248, EC 1.4.1.3). Catalysed by glutamate dehydrogenase (NAD(P)+): glud1 (100136402), gdh1 (100136404), gdh2 (100136533), DHE3 (106599099), 106606089.
- Pyruvate => Acetyl-CoA. Pyruvate + CoA + NAD+ <=> Acetyl-CoA + CO2 + NADH + H+ (R00209, EC 1.2.1.104). Catalysed by pyruvate dehydrogenase E1 component subunit alpha: pdha1a (106563586), 106579465, 106590467, ODPA (106603064); pyruvate dehydrogenase E1 component subunit beta: ODPB (106566255), pdhb (106583814), 106593429; dihydrolipoyl dehydrogenase: DLDH; pyruvate dehydrogenase E2 component (dihydrolipoyllysine-residue acetyltransferase): 106563967, dlat (106604067).
- Butanoyl-CoA => Crotonoyl-CoA. Butanoyl-CoA + FAD <=> FADH2 + Crotonoyl-CoA (R01175, EC 1.3.3.6, 1.3.8.1). Catalysed by acyl-CoA oxidase: acox3, ACOX; butyryl-CoA dehydrogenase: 106563087, acads.
- 2-Oxoglutarate => Succinyl-CoA. 2-Oxoglutarate + CoA + NAD+ <=> Succinyl-CoA + CO2 + NADH + H+ (R08549, EC 1.2.1.105). Catalysed by 2-oxoglutarate dehydrogenase E1 component: ogdhb, 106580202, ogdha; dihydrolipoyl dehydrogenase: DLDH; 2-oxoglutarate dehydrogenase E2 component (dihydrolipoamide succinyltransferase): 106571041, 106590001, 106608299, dlst.
- alpha-D-Glucose 6-phosphate <=> beta-D-Fructose 6-phosphate (R02740, EC 5.3.1.9). Catalysed by glucose-6-phosphate isomerase: gpia, 106562377, 106587569.
- L-Serine => Ammonia + Pyruvate. L-Serine <=> Pyruvate + Ammonia (R00220, EC 4.3.1.17, 4.3.1.19). Catalysed by threonine dehydratase: 106576769, 106605075; L-serine/L-threonine ammonia-lyase: 106580394, 106585298, 106601062.
- Ammonia => Carbamoyl phosphate. 2 ATP + Ammonia + CO2 + H2O <=> 2 ADP + Orthophosphate + Carbamoyl phosphate (R00149, EC 6.3.4.16). Catalysed by carbamoyl-phosphate synthase (ammonia): cps1 (106586447).
- D-Gluconic acid => 6-Phospho-D-gluconate. ATP + D-Gluconic acid <=> ADP + 6-Phospho-D-gluconate (R01737, EC 2.7.1.12). Catalysed by gluconokinase: idnk (106585860).
- Formaldehyde => Formate. S-Formylglutathione + H2O <=> Formate + Glutathione (R00527, EC 3.1.2.12). Catalysed by S-formylglutathione hydrolase: estd (100196499).
- Formaldehyde => Formate. S-(Hydroxymethyl)glutathione + NAD+ <=> S-Formylglutathione + NADH + H+ (R06983, EC 1.1.1.284). Catalysed by S-(hydroxymethyl)glutathione dehydrogenase / alcohol dehydrogenase: adhx (100195992), 106600509, ADHX (106611602).
- D-Glucono-1,5-lactone => D-Gluconic acid. D-Glucono-1,5-lactone + H2O <=> D-Gluconic acid (R01519, EC 3.1.1.17). Catalysed by gluconolactonase: rgn (100196365), 106574967.

The pathway described above: Carbon metabolism - Salmo salar (Atlantic salmon)
KEGG pathway sasa01200
Class: Pathway map

Carbon metabolism is the most basic aspect of life. This map presents an overall view of central carbon metabolism, where the number of carbons is shown for each compound denoted by a circle, excluding a cofactor (CoA, CoM, THF, or THMPT) that is replaced by an asterisk. The map contains carbon utilization pathways of glycolysis (map00010), pentose phosphate pathway (map00030), and citrate cycle (map00020), and six known carbon fixation pathways (map00710 and map00720) as well as some pathways of methane metabolism (map00680). The six carbon fixation pathways are: (1) reductive pentose phosphate cycle (Calvin cycle) in plants and cyanobacteria that perform oxygenic photosynthesis, (2) reductive citrate cycle in photosynthetic green sulfur bacteria and some chemolithoautotrophs, (3) 3-hydroxypropionate bi-cycle in photosynthetic green nonsulfur bacteria, two variants of 4-hydroxybutyrate pathways in Crenarchaeota called (4) hydroxypropionate-hydroxybutyrate cycle and (5) dicarboxylate-hydroxybutyrate cycle, and (6) reductive acetyl-CoA pathway in methanogenic bacteria.

Modules complete in this genome:
- Serine biosynthesis, glycerate-3P => serine (M00020)
- Citrate cycle, first carbon oxidation, oxaloacetate => 2-oxoglutarate (M00010)
- Citrate cycle, second carbon oxidation, 2-oxoglutarate => oxaloacetate (M00011)
- Glycolysis, core module involving three-carbon compounds (M00002)
- Pentose phosphate pathway (Pentose phosphate cycle) (M00004)
- PRPP biosynthesis, ribose-5P => PRPP (M00005)
- Pentose phosphate pathway, oxidative phase, glucose-6P => ribulose-5P (M00006)
- Glycolysis (Embden-Meyerhof pathway), glucose => pyruvate (M00001)
- Pentose phosphate pathway, non-oxidative phase, fructose-6P => ribose-5P (M00007)
- Citrate cycle (TCA cycle, Krebs cycle) (M00009)
- Propanoyl-CoA metabolism, propanoyl-CoA => succinyl-CoA (M00741)
- Glycine cleavage system (M00621)
- Pyruvate oxidation, pyruvate => acetyl-CoA (M00307)
